2702.457 (emmamglass/bacterialvaginosis_interactions): Pyrimidine metabolism
Organism: Gardnerella vaginalis
24 reactions and 14 genes.
The model file names no subsystems; reactions are grouped by the subsystem or pathway that their identifiers have in BiGG, VMH, KEGG or MetaCyc, so a group may be only a fragment of its pathway.
Gene identifiers with a prefix, such as gva:HMPREF0424_0918, appear to be sequence matches in KEGG and can belong to other species.

reaction | equation | compartment | EC | gene rule | PMID
CARBPSYN-RXN | H2CO3 + H2O + 2 ATP + L-Glutamine -> Carbamoylphosphate + 2 ADP + Phosphate + L-Glutamate + 2 H+ | cytosol | 6.3.5.5 | haxi:HAALTHF_04080n or gva:HMPREF0424_0918 or gva:HMPREF0424_0917 | -
ODCase | Orotidylic acid + H+ -> UMP + CO2 | cytosol | 4.1.1.23 | gva:HMPREF0424_0916 | -
Ump Kinase | ATP + H+ + UMP <-> ADP + UDP | cytosol | 2.7.4.14, 2.7.4.22, 2.7.4.4 | ske:Sked_19860 | -
Rxnqt-4150 | H2O + UMP -> Uridine + Phosphate | cytosol | 3.1.3.5 | bana:BARAN1_0251 | -
Cytidylate Kinase | ATP + CMP + H+ <-> CDP + ADP | cytosol | 2.7.4.14, 2.7.4.25 | ske:Sked_19860 | -
2'-Deoxycytidine diphosphate:oxidized-thioredoxin 2'-oxidoreductase | H2O + dCDP + trdox <-> CDP + trdrd | cytosol | 1.17.4.1 | - | -
Thioredoxin Reductase (Nadph) | trdox + NADPH + H+ <-> trdrd + NADP | cytosol | 1.6.4.5, 1.8.1.9 | mter:4434518_02166 | -
2'-Deoxyuridine 5'-Triphosphate:Oxydized-Thioredoxin 2'-Oxidoreductase | UTP + trdrd <-> H2O + dUTP + trdox | cytosol | 1.17.4.2 | - | -
Dutp Pyrophosphatase | dUTP + H2O -> dUMP + PPi + 2 H+ | cytosol | 3.6.1.19, 3.6.1.23 | cst:CLOST_0588 or gva:HMPREF0424_0340 or gva:HMPREF0424_0703 | -
5'-Nucleotidase (Dump) | H2O + dUMP -> Deoxyuridine + Phosphate | cytosol | 3.1.3.5 | bana:BARAN1_0251 | -
Atp:Dump Phosphotransferase | ATP + H+ + dUMP <-> dUDP + ADP | cytosol | 2.7.4.4, 2.7.4.9 | - | -
2'-Deoxyuridine 5'-Diphosphate:Oxidized-Thioredoxin 2'-Oxidoreductase | H2O + dUDP + trdox <-> UDP + trdrd | cytosol | 1.17.4.1 | - | -
5,10-Methylenetetrahydrofolate,Nadph:Dump C-Methyltransferase | 5-10-Methylenetetrahydrofolate + dUMP + FADH2 <-> FAD + Tetrahydrofolate + dTMP | cytosol | 2.1.1.148 | - | -
5'-nucleotidase (dTMP) | dTMP + H2O -> Thymidine + Phosphate | cytosol | 3.1.3.35, 3.1.3.5 | bana:BARAN1_0251 | -
ATP:dTMP phosphotransferase | ATP + H+ + dTMP <-> ADP + dTDP | cytosol | 2.7.4.12, 2.7.4.13, 2.7.4.9 | - | -
Dctp Deaminase | dCTP + H2O + H+ <-> NH3 + dUTP | cytosol | 3.5.4.13 | gva:HMPREF0424_1348 | -
Cytidylate Kinase | dCMP + ATP + H+ <-> dCDP + ADP | cytosol | 2.7.4.14, 2.7.4.25 | ske:Sked_19860 | -
CTP aminohydrolase | CTP + H2O + H+ <-> NH3 + UTP | cytosol | 3.5.4.13 | gva:HMPREF0424_1348 | -
Atp:Udp Phosphotransferase | ATP + UDP <-> UTP + ADP | cytosol | 2.7.4.6 | - | -
OPRT | PPi + H+ + Orotidylic acid <-> Orotate + PRPP | cytosol | 2.4.2.10 | gva:HMPREF0424_0921 | -
(S)-Dihydroorotate:Nad+ Oxidoreductase | S-Dihydroorotate + NAD <-> NADH + H+ + Orotate | cytosol | 1.3.1.14, 1.3.3.2 | gvg:HMPREF0421_20752 | -
5'-Nucleotidase (Dcmp) | H2O + dCMP -> Deoxycytidine + Phosphate | cytosol | 3.1.3.-, 3.1.3.5 | bana:BARAN1_0251 | -
Cytidine-5'-Monophosphate Phosphohydrolase | H2O + CMP -> Cytidine + Phosphate | cytosol | 3.1.3.5, 3.1.3.91 | bana:BARAN1_0251 | -
Cytidine-5'-Monophosphate Phosphoribohydrolase | H2O + CMP <-> Cytosine + alpha-D-Ribose 5-phosphate | cytosol | 3.2.2.10 | prag:EKN56_03970 | -